Vitamin B6 metabolism in an organism or community that the file does not name
Subsystem of iCBI665 (debolina27/UCYN-A-symbiosis-metabolic-modeling), a genome-scale metabolic model of an organism or community that the file does not name. It holds 5 reactions and 4 genes.
The model file names no subsystems; reactions are grouped by the subsystem or pathway that their identifiers have in BiGG, VMH, KEGG or MetaCyc, so a group may be only a fragment of its pathway.

1. NAD-dependent threonine 4-phosphate dehydrogenase, EC 1.1.1.262
   4-(Phosphonooxy)-threonine + NAD => 2-Amino-3-oxo-4-phosphonooxybutyrate + H+ + NADH  (cytosol)
   Genes: UCYN_06030

2. D-erythrose 4-phosphate:NAD+ oxidoreductase, EC 1.2.1.72
   D-Erythrose4-phosphate + NAD + H2O <=> 4-Phosphoerythronate + 2 H+ + NADH  (cytosol)
   Genes: UCYN_00240

3. Pyridoxamine-5'-phosphate:oxygen oxidoreductase (deaminating), EC 1.4.3.5
   Pyridoxamine phosphate + H2O + O2 => H2O2 + Pyridoxal phosphate + NH3  (cytosol)
   Genes: UCYN_05900

4. Pyridoxine 5-phosphate:oxygen oxidoreductase (deaminating), EC 1.4.3.5
   O2 + Pyridoxine phosphate <=> Pyridoxal phosphate + H2O2 + H+  (cytosol)
   Genes: UCYN_05900

5. pyridoxine 5'-phosphate synthase, EC 2.6.99.2
   1-deoxy-D-xylulose5-phosphate + 3-Amino-2-oxopropyl phosphate <=> Phosphate + Pyridoxine phosphate + 2 H2O + 2 H+  (cytosol)
   Genes: UCYN_12070

Genes: UCYN_06030, UCYN_00240, UCYN_05900, UCYN_12070